One subsystem of KBase model GCF_001412595.1, a genome-scale metabolic model of Massilia sp. WG5: 15 reactions and 19 genes.
The model file names no subsystems; reactions are grouped by the subsystem or pathway that their identifiers have in BiGG, VMH, KEGG or MetaCyc, so a group may be only a fragment of its pathway.

1. L-Tyrosine:2-oxoglutarate aminotransferase, EC 2.6.1.1, 2.6.1.5, 2.6.1.57
   2-Oxoglutarate + L-Tyrosine ⇌ L-Glutamate + p-hydroxyphenylpyruvate  (cytosol)
   Genes: (AM586_RS17145 and AM586_RS06180 and AM586_RS13280 and AM586_RS18145 and AM586_RS07570 and AM586_RS21765 and AM586_RS15185 and AM586_RS03820 and AM586_RS07340) or (AM586_RS00450 and AM586_RS08300)

2. 4-Hydroxyphenylpyruvate:oxygen oxidoreductase (hydroxylating,decarboxylating), EC 1.13.11.27
   O2 + p-hydroxyphenylpyruvate ⇌ CO2 + Homogentisate  (cytosol)
   Genes: AM586_RS15375

3. chorismate pyruvate-lyase (4-hydroxybenzoate-forming), EC 4.1.3.40
   Chorismate → Pyruvate + 4-Hydroxybenzoate  (cytosol)
   Genes: AM586_RS24405

4. solanesyl-diphosphate:4-hydroxybenzoate nonaprenyltransferase, EC 2.5.1.39
   4-Hydroxybenzoate + Solanesyl diphosphate ⇌ PPi + H+ + Nonaprenyl-4-hydroxybenzoate  (cytosol)
   Genes: AM586_RS05430

5. all-trans-octaprenyl-diphosphate:4-hydroxybenzoate 3-octaprenyltransferase, EC 2.5.1.-, 2.5.1.39
   4-Hydroxybenzoate + Farnesylfarnesylgeraniol → PPi + H+ + 3-Octaprenyl-4-hydroxybenzoate  (cytosol)
   Genes: AM586_RS05430

6. 3-octaprenyl-4-hydroxybenzoate carboxy-lyase, EC 4.1.1.-
   H+ + 3-Octaprenyl-4-hydroxybenzoate → CO2 + 2-Octaprenylphenol  (cytosol)
   Genes: AM586_RS09455 or AM586_RS00580

7. rxn03394, EC 1.14.13.-
   NADPH + O2 + H+ + 2-Octaprenylphenol → H2O + NADP + 2-Octaprenyl-6-hydroxyphenol  (cytosol)
   Genes: AM586_RS03640

8. S-adenosyl-L-methionine:3-(all-trans-octaprenyl)benzene-1,2-diol 2-O-methyltransferase, EC 2.1.1.222
   S-Adenosyl-L-methionine + 2-Octaprenyl-6-hydroxyphenol ⇌ S-Adenosyl-homocysteine + H+ + 2-Octaprenyl-6-methoxyphenol  (cytosol)
   Genes: AM586_RS08270

9. 3-demethylubiquinone-9 3-o-methyltransferase, EC 2.1.1.64
   S-Adenosyl-L-methionine + 2-Octaprenyl-3-methyl-5-hydroxy-6-methoxy-1,4-benzoquinone ⇌ S-Adenosyl-homocysteine + H+ + Ubiquinone-8  (cytosol)
   Genes: AM586_RS08270

10. (1R,6R)-6-hydroxy-2-succinylcyclohexa-2,4-diene-1-carboxylate hydrolyase (2-succinylbenzoate-forming), EC 4.2.1.113
   SHCHC → H2O + Succinylbenzoate  (cytosol)

11. O-Succinylbenzoate:CoA ligase (AMP-forming), EC 6.2.1.26
   ATP + CoA + Succinylbenzoate → PPi + AMP + H+ + Succinylbenzoyl-CoA  (cytosol)

12. O-Succinylbenzoyl-CoA 1,4-dihydroxy-2-naphthoate-lyase, EC 4.1.3.36
   Succinylbenzoyl-CoA → CoA + 1-4-Dihydroxy-2-naphthoate  (cytosol)

13. rxn03397_c0, EC 2.1.1.201
   S-Adenosyl-L-methionine + 2-Octaprenyl-6-methoxy-1,4-benzoquinone → S-Adenosyl-homocysteine + H+ + 2-Octaprenyl-3-methyl-6-methoxy-1,4-benzoquinone  (cytosol)

14. 2-Octaprenyl-3-methyl-6-methoxy-1,4-benzoquinone ,NADPH2:oxygen oxidoreductase, EC 1.14.13.-
   NADPH + O2 + H+ + 2-Octaprenyl-3-methyl-6-methoxy-1,4-benzoquinone → H2O + NADP + 2-Octaprenyl-3-methyl-5-hydroxy-6-methoxy-1,4-benzoquinone  (cytosol)
   Genes: AM586_RS04370

15. Chorismate hydroxymutase, EC 5.4.4.2, 5.4.99.6
   Chorismate → Isochorismate  (cytosol)

Genes: AM586_RS08270, AM586_RS05430, AM586_RS17145, AM586_RS06180, AM586_RS13280, AM586_RS18145, AM586_RS07570, AM586_RS21765, AM586_RS15185, AM586_RS03820, AM586_RS07340, AM586_RS00450, AM586_RS08300, AM586_RS24405, AM586_RS04370, AM586_RS15375, AM586_RS09455, AM586_RS00580, AM586_RS03640

Subsystem: Ubiquinone and other terpenoid-quinone biosynthesis